# Peroxisome - Halomonas sp. 1513
KEGG pathway halo04146
Organism: Halomonas sp. 1513 (Prokaryotes > Bacteria > other Gammaproteobacteria > Halomonas)
Projected from a reference pathway through KEGG orthologs, so not all of it need apply to this organism.
Class: Cellular Processes > Transport and catabolism

Peroxisomes are essential organelles that play a key role in redox signalling and lipid homeostasis. They contribute to many crucial metabolic processes such as fatty acid oxidation, biosynthesis of ether lipids and free radical detoxification. The biogenesis of peroxisomes starts with the early peroxins PEX3, PEX16 and PEX19 and proceeds via several steps. The import of membrane proteins into peroxisomes needs PEX19 for recognition, targeting and insertion via docking at PEX3. Matrix proteins in the cytosol are recognized by peroxisomal targeting signals (PTS) and transported to the docking complex at the peroxisomal membrane. Peroxisomes' deficiencies lead to severe and often fatal inherited peroxisomal disorders (PD). PDs are usually classified in two groups. The first group is disorders of peroxisome biogenesis which include Zellweger syndrome, and the second group is single peroxisomal enzyme deficiencies.

[Genes]
- BWR19_04110: long-chain-fatty-acid--CoA ligase [K01897; EC 6.2.1.3]
- BWR19_09780: long-chain fatty acid--CoA ligase [K01897; EC 6.2.1.3]
- BWR19_13420: long-chain fatty acid--CoA ligase [K01897; EC 6.2.1.3]
- BWR19_09620: NADH pyrophosphatase [K03426; EC 3.6.1.22]
- BWR19_04785: MCD, Malonyl-CoA decarboxylase MCD [K01578; EC 4.1.1.9]
- BWR19_14820: serine--glyoxylate aminotransferase [K00830; EC 2.6.1.44, 2.6.1.45, 2.6.1.51]
- BWR19_13955: isocitrate dehydrogenase (NADP(+)) [K00031; EC 1.1.1.42]
- BWR19_11030: hydroxymethylglutaryl-CoA lyase [K01640; EC 4.1.3.4]
- BWR19_11140: hydroxymethylglutaryl-CoA lyase [K01640; EC 4.1.3.4]
- BWR19_13720: catalase HPII [K03781; EC 1.11.1.6]
- BWR19_15390: superoxide dismutase [K04565; EC 1.15.1.1]
- BWR19_04050: superoxide dismutase [K04564; EC 1.15.1.1]
- BWR19_09190: superoxide dismutase [K04564; EC 1.15.1.1]
